A KEGG organism pathway
Organism: Paenibacillus sp. FSL H7-0737 (Prokaryotes > Bacteria > Bacilli > Paenibacillus)
Genes are placed on KEGG's reference pathway by orthology. The organism may not use every step.

Reactions
  1D-myo-Inositol 3-phosphate => myo-Inositol. 1D-myo-Inositol 3-phosphate + H2O <=> myo-Inositol + Orthophosphate (R01187, EC 3.1.3.25). Catalysed by myo-inositol-1(or 4)-monophosphatase: H70737_03095.
  Inositol 1-phosphate => myo-Inositol. Inositol 1-phosphate + H2O <=> myo-Inositol + Orthophosphate (R01185, EC 3.1.3.25). Catalysed by myo-inositol-1(or 4)-monophosphatase: H70737_03095.
  myo-Inositol <=> 2,4,6/3,5-Pentahydroxycyclohexanone. myo-Inositol + NAD+ <=> 2,4,6/3,5-Pentahydroxycyclohexanone + NADH + H+ (R01183, EC 1.1.1.18). Catalysed by myo-inositol 2-dehydrogenase / D-chiro-inositol 1-dehydrogenase: H70737_09840, H70737_28785.
  3-Oxopropanoate => Acetyl-CoA. 3-Oxopropanoate + CoA + NAD+ <=> Acetyl-CoA + CO2 + NADH + H+ (R00705, EC 1.2.1.18, 1.2.1.27). Catalysed by malonate-semialdehyde dehydrogenase (acetylating) / methylmalonate-semialdehyde dehydrogenase: H70737_28965.
  3-Oxopropanoate => Acetyl-CoA. 3-Oxopropanoate + CoA + NADP+ <=> Acetyl-CoA + CO2 + NADPH + H+ (R00706, EC 1.2.1.18). Catalysed by malonate-semialdehyde dehydrogenase (acetylating) / methylmalonate-semialdehyde dehydrogenase: H70737_28965.
  Glycerone phosphate => D-Glyceraldehyde 3-phosphate. D-Glyceraldehyde 3-phosphate <=> Glycerone phosphate (R01015, EC 5.3.1.1). Catalysed by triosephosphate isomerase (TIM): tpiA (H70737_01005).
  myo-Inositol 4-phosphate => myo-Inositol. myo-Inositol 4-phosphate + H2O <=> myo-Inositol + Orthophosphate (R01186, EC 3.1.3.25). Catalysed by myo-inositol-1(or 4)-monophosphatase: H70737_03095.
  1D-chiro-Inositol <=> 1-Keto-D-chiro-inositol. 1D-chiro-Inositol + NAD+ <=> 1-Keto-D-chiro-inositol + NADH + H+ (R09951, EC 1.1.1.369). Catalysed by myo-inositol 2-dehydrogenase / D-chiro-inositol 1-dehydrogenase: H70737_09840, H70737_28785.
  scyllo-Inositol <=> 2,4,6/3,5-Pentahydroxycyclohexanone. scyllo-Inositol + NADP+ <=> 2,4,6/3,5-Pentahydroxycyclohexanone + NADPH + H+ (R09954, EC 1.1.1.-). Catalysed by scyllo-inositol 2-dehydrogenase (NADP+): H70737_04415.

The pathway described above: Inositol phosphate metabolism - Paenibacillus sp. FSL H7-0737
KEGG pathway paej00562
Class: Metabolism > Carbohydrate metabolism
